A KEGG organism pathway
Organism: Arthrobacter sp. 7749 (Prokaryotes > Bacteria > Actinomycetota > Arthrobacter)
Genes are placed on KEGG's reference pathway by orthology. The organism may not use every step.

## Genes
* CGQ24_00365: peptidylprolyl isomerase [K03767; EC 5.2.1.8]

Name of this pathway: Viral life cycle - HIV-1 - Arthrobacter sp. 7749
KEGG pathway artq03250
Class: Genetic Information Processing > Information processing in viruses
